SRR22360836_bin.2 (ParkinsonLab/Chicken_microbiome): salinosporamide A biosynthesis
Organism: an organism or community that the file does not name
3 reactions and 1 gene.

- Phosphate + Deoxyguanosine <=> Guanine + deoxyribose-1-phosphate in the cytosol. Deoxyguanosine:orthophosphate ribosyltransferase (EC 2.4.2.2, 2.4.2.4), encoded by k141_71151_3214_4512.
- Phosphate + Deoxyuridine <=> Uracil + deoxyribose-1-phosphate in the cytosol. deoxyuridine:orthophosphate 2-deoxy-D-ribosyltransferase (EC 2.4.2.2, 2.4.2.4), encoded by k141_71151_3214_4512.
- Phosphate + Deoxyinosine <=> deoxyribose-1-phosphate + HYXN in the cytosol. Deoxyinosine:orthophosphate ribosyltransferase (EC 2.4.2.2, 2.4.2.4), encoded by k141_71151_3214_4512.